Generated by homology with MetaCyc database (JunGeng/Microbiota-D3): pyruvate fermentation to acetone
Organism: Alistipes putredinis DSM 17216
3 reactions and 3 genes.

1. pyruvate synthase;pyruvate:ferredoxin oxidoreductase;pyruvate ferredoxin oxidoreductase;pyruvate-ferredoxin oxidoreductase, EC 1.2.7.1
   CoA + 2 Oxidized-ferredoxins + pyruvate <=> acetyl-CoA + CO2 + H+ + 2 Reduced-ferredoxins  (system)
   Genes: nifJ [WP_004328900.1]

2. acetoacetyl-CoA transferase;acetate-acetoacetate CoA-transferase, EC 2.8.3.9
   acetoacetate + acetyl-CoA <=> acetate + acetoacetyl-CoA  (system)
   Genes: ALIPUT_RS10255 [WP_004329862.1] or ALIPUT_RS10300 [WP_004329872.1]

3. butyryl-CoA:acetoacetate CoA-transferase;butyrate-acetoacetate CoA-transferase, EC 2.8.3.9
   acetoacetate + butanoyl-CoA <=> acetoacetyl-CoA + butanoate  (system)
   Genes: ALIPUT_RS10255 [WP_004329862.1]